Path2Models BMID000000141494: Cyanoamino acid metabolism
Organism: Geobacillus thermodenitrificans (strain NG80-2)
7 reactions and 12 genes.
The model assigns no subsystems; reactions are grouped by the KEGG pathway of their KEGG reaction, so a group may be only a fragment of its pathway. Arrows are two-way because the pipeline did not curate directions.

reaction | equation | compartment | EC | gene rule | PMID
5,10-Methylenetetrahydrofolate:glycine hydroxymethyltransferase | (6R)-5,10-methylenetetrahydrofolate + H2O + glycine ⇌ L-serine + (6S)-5,6,7,8-tetrahydrofolate | intracellular | 2.1.2.1 | GTNG_3314 or GTNG_2364 or MetaCyc_GIXT_3407_MONOMER | -
(5-Glutamyl)-peptide:amino-acid 5-glutamyltransferase | H2O + gamma-Glutamyl-beta-cyanoalanine ⇌ H(+) + 3-cyano-L-alaninate + L-glutamate | intracellular | 2.3.2.2 | GTNG_3280 | -
gamma-Glutamyl-beta-aminopropiononitrile amidohydrolase | H2O + gamma-glutamyl-beta-aminopropiononitrile ⇌ β-aminopropionitrile + L-glutamate | intracellular | 2.3.2.2 | GTNG_3280 | -
RXN-5341.c | H2O + linamarin ⇌ beta-D-glucose + 2-hydroxy-2-methylpropanenitrile | intracellular | 3.2.1.21 | MetaCyc_GIXT_1827_MONOMER or MetaCyc_GIXT_2344_MONOMER | -
RXN-9674.c | beta-D-glucose + (2R)-2-hydroxy-2-methylbutanenitrile ⇌ lotaustralin + H2O | intracellular | 3.2.1.21 | MetaCyc_GIXT_1827_MONOMER or MetaCyc_GIXT_2344_MONOMER | -
L-Asparagine amidohydrolase | NH4(+) + L-aspartate(1-) ⇌ L-asparagine zwitterion + H2O | intracellular | 3.5.1.1, 3.5.1.38, 3.5.5.4 | GTNG_2169 or GTNG_0607 or GTNG_0790 or MetaCyc_GIXT_2247_MONOMER | -
L-aspartate:ammonia ligase (AMP-forming) | H(+) + diphosphate(3-) + AMP + L-asparagine zwitterion ⇌ NH4(+) + ATP + L-aspartate(1-) | intracellular | 6.3.1.1, 6.3.5.4 | GTNG_0607 or GTNG_0790 or GTNG_2169 or MetaCyc_GIXT_679_MONOMER or MetaCyc_GIXT_862_MONOMER | -